Starch and sucrose metabolism in Enterococcus faecalis TX2134
Subsystem of AGORA2 Enterococcus faecalis TX2134, a genome-scale metabolic model of Enterococcus faecalis TX2134, version 2.01. It holds 11 reactions and 11 genes.

- cellobiose + Water → 2 D-glucose in the cytosol. 1,4-beta-D-Glucan glucohydrolase (EC 3.2.1.21), encoded by 749518.3.peg.1029 or 749518.3.peg.487 or 749518.3.peg.59 or 749518.3.peg.64.
- Water + alpha-Methyl-D-glucoside ⇌ D-glucose + methanol in the cytosol. beta-glucosidase (methyl-alpha-D-glucoside) (EC 3.2.1.21), encoded by 749518.3.peg.1029 or 749518.3.peg.487 or 749518.3.peg.59 or 749518.3.peg.64.
- Water + beta-Methylglucoside ⇌ D-glucose + methanol in the cytosol. beta-glucosidase (EC 3.2.1.21), encoded by 749518.3.peg.1029 or 749518.3.peg.487 or 749518.3.peg.59 or 749518.3.peg.64.
- Maltose + hydrogenphosphate ⇌ beta D-Glucose 1-phosphate + D-glucose in the cytosol. Maltose phosphorylase (EC 2.4.1.8), encoded by 749518.3.peg.904.
- hydrogenphosphate + Trehalose ⇌ beta D-Glucose 1-phosphate + D-glucose in the cytosol. alpha,alpha-Trehalose:orthophosphate beta-D-glucosyltransferase (EC 2.4.1.64), encoded by 749518.3.peg.904.
- Water + Sucrose 6-phosphate → D-Fructose + D-Glucose 6-phosphate in the cytosol. beta-fructofuranosidase (EC 3.2.1.26), encoded by 749518.3.peg.490.
- hydrogenphosphate + alpha,alpha-Trehalose 6-phosphate ⇌ D-Glucose 1-phosphate + D-Glucose 6-phosphate in the cytosol. trehalose 6-phosphate:phosphate b-D-glucosyltransferase (EC 2.4.1.216), encoded by 749518.3.peg.2073.
- Water + Maltose → 2 D-glucose in the cytosol. Alpha-Glucosidase (EC 3.2.1.20), encoded by 749518.3.peg.2921.
- Water + Maltose 6-phosphate → D-Glucose 6-phosphate + D-glucose in the cytosol. maltose-6-phosphate hydrolase (EC 3.2.1.122), no gene assigned.
- Acetyl-CoA + Maltose ⇌ Acetyl-maltose + Coenzyme A in the cytosol. maltose O-acetyltransferase (EC 2.3.1.79), encoded by 749518.3.peg.1911 or 749518.3.peg.732.
- Water + alpha,alpha-Trehalose 6-phosphate → D-Glucose 6-phosphate + D-glucose in the cytosol. trehalose-6-phosphate hydrolase (EC 3.2.1.93), encoded by 749518.3.peg.2922.

Genes: 749518.3.peg.1029, 749518.3.peg.487, 749518.3.peg.59, 749518.3.peg.64, 749518.3.peg.490, 749518.3.peg.2921, 749518.3.peg.1911, 749518.3.peg.732, 749518.3.peg.904, 749518.3.peg.2922, 749518.3.peg.2073